Cardiolipin Biosynthesis CL(12:0/i-14:0/16:0/16:0) (SMP0193554)

Organism: Homo sapiens
Category: Metabolite Pathway / Metabolic

Description
Cardiolipin (CL) is an important component of the inner mitochondrial membrane where it constitutes about 20% of the total lipid composition. It is essential for the optimal function of numerous enzymes that are involved in mitochondrial energy metabolism (Wikipedia). Cardiolipin biosynthesis occurs mainly in the mitochondria, but there also exists an alternative synthesis route for CDP-diacylglycerol that takes place in the endoplasmic reticulum. This second route may supplement this pathway. All membrane-localized enzymes are coloured dark green in the image. First, dihydroxyacetone phosphate (or glycerone phosphate) from glycolysis is used by the cytosolic enzyme glycerol-3-phosphate dehydrogenase [NAD(+)] to synthesize sn-glycerol 3-phosphate. Second, the mitochondrial outer membrane enzyme glycerol-3-phosphate acyltransferase esterifies an acyl-group to the sn-1 position of sn-glycerol 3-phosphate to form 1-acyl-sn-glycerol 3-phosphate (lysophosphatidic acid or LPA). Third, the enzyme 1-acyl-sn-glycerol-3-phosphate acyltransferase converts LPA into phosphatidic acid (PA or 1,2-diacyl-sn-glycerol 3-phosphate) by esterifying an acyl-group to the sn-2 position of the glycerol backbone. PA is then transferred to the inner mitochondrial membrane to continue cardiolipin synthesis. Fourth, magnesium-dependent phosphatidate cytidylyltransferase catalyzes the conversion of PA into CDP-diacylglycerol. Fifth, CDP-diacylglycerol--glycerol-3-phosphate 3-phosphatidyltransferase synthesizes phosphatidylglycerophosphate (PGP). Sixth, phosphatidylglycerophosphatase and protein-tyrosine phosphatase dephosphorylates PGP to form phosphatidylglycerol (PG). Last, cardiolipin synthase catalyzes the synthesis of cardiolipin by transferring a phosphatidyl group from a second CDP-diacylglycerol to PG. It requires a divalent metal cation cofactor.

Reactions among these elements
1. Dihydroxyacetone phosphate + NADH => Glycerol 3-phosphate + NAD; catalyst: Glycerol-3-phosphate dehydrogenase [NAD(+)], cytoplasmic (GPD1)
2. Lauroyl-CoA + Glycerol 3-phosphate => Coenzyme A + LysoPA(12:0/0:0); catalyst: Glycerol-3-phosphate acyltransferase (GPAM), glycerol-3-phosphate acyltransferase

Proteins
Glycerol-3-phosphate dehydrogenase [NAD(+)], cytoplasmic (GPD1, P21695); 1-Acyl-sn-glycerol-3-phosphate acyltransferase epsilon (AGPAT5, Q9NUQ2); Phosphatidate cytidylyltransferase 2 (CDS2, O95674); CDP-diacylglycerol--glycerol-3-phosphate 3-phosphatidyltransferase, mitochondrial (PGS1, Q32NB8); Phosphatidylglycerophosphatase and protein-tyrosine phosphatase 1 (PTPMT1, Q8WUK0); Cardiolipin synthase (CRLS1, Q9UJA2); Glycerol-3-phosphate acyltransferase

Genes in the diagram
GPAM

Metabolites
CDP-DG(16:0/16:0); Coenzyme A; Cytidine monophosphate; Cytidine triphosphate; Dihydroxyacetone phosphate; Glycerol 3-phosphate; Hydrogen Ion; Isotetradecanoyl-CoA; Lauroyl-CoA; LysoPA(12:0/0:0); NAD; NADH; PG(16:0/16:0); Phosphate; Pyrophosphate; Water

References
PMID 16678169, PMID 21173190, PMID 22409430, PMID 16460752, PMID 24549054, PMID 7772607, PMID 14702039, PMID 17974005